One subsystem of SGB_008 (petemeng/metagenomics-best-practices), a genome-scale metabolic model of an organism or community that the file does not name: 11 reactions and 2 genes.
The model file names no subsystems; reactions are grouped by the subsystem or pathway that their identifiers have in BiGG, VMH, KEGG or MetaCyc, so a group may be only a fragment of its pathway.

reaction | equation | compartment | EC | gene rule | PMID
Adenosine:phosphate alpha-D-ribosyltransferase | Phosphate + Adenosine ⇌ Adenine + Ribose 1-phosphate | cytosol | 2.4.2.1 | SGB_008__k141_40751_2 or SGB_008__k141_55872_6 | -
Deoxyadenosine:orthophosphate ribosyltransferase | Phosphate + Deoxyadenosine ⇌ Adenine + deoxyribose-1-phosphate | cytosol | 2.4.2.1 | SGB_008__k141_40751_2 or SGB_008__k141_55872_6 | -
Deoxyguanosine:orthophosphate ribosyltransferase | Phosphate + Deoxyguanosine ⇌ Guanine + deoxyribose-1-phosphate | cytosol | 2.4.2.1 | SGB_008__k141_40751_2 or SGB_008__k141_55872_6 | -
guanosine:phosphate alpha-D-ribosyltransferase | Phosphate + Guanosine ⇌ Guanine + Ribose 1-phosphate | cytosol | 2.4.2.1 | SGB_008__k141_40751_2 or SGB_008__k141_55872_6 | -
inosine:phosphate alpha-D-ribosyltransferase | Phosphate + Inosine ⇌ Ribose 1-phosphate + HYXN | cytosol | 2.4.2.1 | SGB_008__k141_40751_2 or SGB_008__k141_55872_6 | -
Deoxyinosine:orthophosphate ribosyltransferase | Phosphate + Deoxyinosine ⇌ HYXN + deoxyribose-1-phosphate | cytosol | 2.4.2.1 | SGB_008__k141_40751_2 or SGB_008__k141_55872_6 | -
deoxyuridine:orthophosphate 2-deoxy-D-ribosyltransferase | Phosphate + Deoxyuridine ⇌ deoxyribose-1-phosphate + Uracil | cytosol | 2.4.2.1 | SGB_008__k141_40751_2 or SGB_008__k141_55872_6 | -
purine-nucleoside:phosphate ribosyltransferase | Phosphate + Nebularine ⇌ Ribose 1-phosphate + Purine | cytosol | 2.4.2.1 | SGB_008__k141_40751_2 or SGB_008__k141_55872_6 | -
N-Ribosylnicotinamide:orthophosphate ribosyltransferase | Phosphate + N-Ribosylnicotinamide → H+ + Ribose 1-phosphate + Nicotinamide | cytosol | 2.4.2.1 | SGB_008__k141_40751_2 or SGB_008__k141_55872_6 | -
Nicotinate D-ribonucleoside:orthophosphate ribosyltransferase | Phosphate + Nicotinate D-ribonucleoside → H+ + Ribose 1-phosphate + Niacin | cytosol | 2.4.2.1 | SGB_008__k141_40751_2 or SGB_008__k141_55872_6 | -
Xanthosine:orthophosphate ribosyltransferase | Phosphate + Xanthosine → Ribose 1-phosphate + XAN | cytosol | 2.4.2.1 | SGB_008__k141_40751_2 or SGB_008__k141_55872_6 | -

Subsystem: nucleoside and nucleotide degradation (archaea)